Lactobacillus fructivorans DmCS_002 (Tjmoutinho/Lactobacillus): Atrazine degradation
Organism: Fructilactobacillus fructivorans
4 reactions and 2 genes.
The model file names no subsystems; reactions are grouped by the subsystem or pathway that their identifiers have in BiGG, VMH, KEGG or MetaCyc, so a group may be only a fragment of its pathway.

1. rxn04779, EC 3.5.4.-
   H2O + H+ + Cyromazine <=> NH3 + N-Cyclopropylammeline  (cytosol)
   Genes: 1614_._7_._peg_._1059

2. rxn04780, EC 3.5.4.-
   H2O + H+ + N-Cyclopropylammeline <=> NH3 + N-Cyclopropylammelide  (cytosol)
   Genes: 1614_._7_._peg_._1059

3. rxn04781, EC 3.5.4.-
   H2O + H+ + N-Cyclopropylammelide <=> Cyanuric acid + Cyclopropylamine  (cytosol)
   Genes: 1614_._7_._peg_._1059

4. biuret amidohydrolase, EC 3.5.1.84
   H2O + Biuret <=> NH3 + Allophanate  (cytosol)
   Genes: 1614_._7_._peg_._1070

Genes: 1614_._7_._peg_._1059, 1614_._7_._peg_._1070